One subsystem of 1263760.3 (emmamglass/Bacterial_Pathogens_GENRE_Database), a genome-scale metabolic model of Mycoplasmoides pneumoniae 85138: 49 reactions and 33 genes.
The model file names no subsystems; reactions are grouped by the subsystem or pathway that their identifiers have in BiGG, VMH, KEGG or MetaCyc, so a group may be only a fragment of its pathway.
The model names genes by KEGG entries, such as marm:YQ22_15820. These are probably homologs, not this organism's own genes.

1. APS:ATP adenylyltransferase, EC 2.7.7.53
   ATP + APS -> Sulfate + AppppA + H+  (cytosol)
   Genes: marm:YQ22_15820

2. ADP:ATP adenylyltransferase, EC 2.7.7.53
   ATP + ADP -> Phosphate + H+ + AppppA  (cytosol)
   Genes: marm:YQ22_15820

3. ATP:carbamate phosphotransferase, EC 2.7.2.2
   ADP + 2 H+ + Carbamoylphosphate -> CO2 + NH3 + ATP  (cytosol)
   Genes: mpn:MPN307

4. Deoxyadenosine 5'-Triphosphate:Dna Deoxynucleotidyltransferase (Dna-Directed), EC 2.7.7.7
   PPi -> dATP  (cytosol)
   Genes: mpn:MPN379 or cts:Ctha_0031 or mpn:MPN007 or mpn:MPN001 or mpn:MPN378 or mpb:C985_0036 or mpn:MPN618 or mpj:MPNE_0523

5. dATP:pyruvate 2-O-phosphotransferase, EC 2.7.1.40
   Phosphoenolpyruvate + H+ + dADP <-> Pyruvate + dATP  (cytosol)
   Genes: mpn:MPN303

6. GTP:pyruvate 2-O-phosphotransferase, EC 2.7.1.40
   GDP + Phosphoenolpyruvate + H+ <-> Pyruvate + GTP  (cytosol)
   Genes: mpn:MPN303

7. dATP:pyruvate O2-phosphotransferase, EC 2.7.1.40
   Phosphoenolpyruvate + H+ + dGDP <-> Pyruvate + dGTP  (cytosol)
   Genes: mpn:MPN303

8. Deoxyguanosine 5'-Triphosphate:Dna Deoxynucleotidyltransferase (Dna-Directed), EC 2.7.7.7
   PPi -> dGTP  (cytosol)
   Genes: mpn:MPN379 or cts:Ctha_0031 or mpn:MPN007 or mpn:MPN001 or mpn:MPN378 or mpb:C985_0036 or mpn:MPN618 or mpj:MPNE_0523

9. Sulfate Adenylyltransferase, EC 2.7.7.4
   PPi + APS -> ATP + Sulfate  (cytosol)
   Genes: alus:STSP2_01044 or bsym:CIT39_26695 or noa:BKM31_10935 or ppse:BN5_3491

10. Adenylylsulfate Kinase, EC 2.7.1.25
   ATP + APS <-> ADP + 3-phosphoadenylylsulfate + H+  (cytosol)
   Genes: alus:STSP2_01044 or bsym:CIT39_26695 or noa:BKM31_10935 or ppse:BN5_3491

11. Diphosphate 5-Phospho-Alpha-D-Ribosyltransferase, EC 2.4.2.22, 2.4.2.7, 2.4.2.8
   Guanine + PRPP -> GMP + PPi + H+  (cytosol)
   Genes: syf:Synpcc7942_2454 or mpn:MPN395 or mpn:MPN672

12. Guanylate Kinase, EC 2.7.4.8
   ATP + H+ + GMP <-> GDP + ADP  (cytosol)
   Genes: mpj:MPNE_0278

13. 5'-AMP nucleotidase, EC 3.1.3.5
   H2O + GMP <-> Phosphate + Guanosine  (cytosol)
   Genes: upr:UP3_c0081

14. 1-(5'-Phosphoribosyl)-5-Amino-4-Imidazolecarboxamide:Pyrophosphate Phosphoribosyltransferase, EC 2.4.2.7
   5-Amino-4-imidazolecarboxyamide + PRPP -> AICAR + PPi + H+  (cytosol)
   Genes: syf:Synpcc7942_2454 or mpn:MPN395

15. 10-Formyltetrahydrofolate:5'-phosphoribosyl-5-amino-4-, EC 2.1.2.3
   10-Formyltetrahydrofolate + AICAR <-> FAICAR + Tetrahydrofolate  (cytosol)

16. IMP 1,2-hydrolase (decyclizing), EC 2.1.2.3, 3.5.4.10
   FAICAR -> H2O + IMP  (cytosol)

17. 5'-AMP nucleotidase, EC 3.1.3.5, 3.1.3.99
   H2O + IMP <-> Inosine + Phosphate  (cytosol)
   Genes: upr:UP3_c0081

18. 5'-Inosinate phosphoribohydrolase, EC 3.2.2.12
   H2O + IMP <-> HYXN + ribose-5-phosphate  (cytosol)

19. Hypoxanthine Phosphoribosyltransferase, EC 2.4.2.8
   HYXN + PRPP -> IMP + PPi + H+  (cytosol)
   Genes: mpn:MPN672

20. Inosine:Phosphate Alpha-D-Ribosyltransferase, EC 2.4.2.1, 2.4.2.15
   HYXN + Ribose 1-phosphate -> Phosphate + Inosine  (cytosol)
   Genes: mpn:MPN062

21. Deoxyinosine:orthophosphate ribosyltransferase, EC 2.4.2.1, 2.4.2.4
   HYXN + deoxyribose-1-phosphate -> Deoxyinosine + Phosphate  (cytosol)
   Genes: mpn:MPN062

22. Adenine aminohydrolase, EC 3.5.4.2
   H2O + H+ + Adenine <-> NH3 + HYXN  (cytosol)

23. Dgmp Phosphotransferase, EC 2.7.4.12, 2.7.4.8
   dGMP + ATP + H+ <-> dGDP + ADP  (cytosol)
   Genes: mpj:MPNE_0278

24. 2'-Deoxyguanosine 5'-diphosphate:oxidized-thioredoxin, EC 1.17.4.1
   GDP + trdrd <-> H2O + dGDP + trdox  (cytosol)
   Genes: mpn:MPN324 or mpn:MPN322 or pzi:CWO85_01355

25. 2'-Deoxyadenosine 5'-diphosphate:oxidized-thioredoxin, EC 1.17.4.1
   ADP + trdrd <-> dADP + H2O + trdox  (cytosol)
   Genes: mpn:MPN324 or mpn:MPN322 or pzi:CWO85_01355

26. Atp:Damp Phosphotransferase, EC 2.7.4.11, 2.7.4.3
   ATP + H+ + dAMP <-> ADP + dADP  (cytosol)
   Genes: mpm:MPNA1850

27. AMP polynucleotidylexotransferase, EC 2.7.7.19, 2.7.7.48, 2.7.7.6
   PPi -> ATP  (cytosol)
   Genes: mpn:MPN515 or mpn:MPN516 or mpj:MPNE_0027 or mfv:Mfer_0442 or mpm:MPNA1910

28. Gtp:Rna Guanylyltransferase (Dna-Directed), EC 2.7.7.48, 2.7.7.6
   PPi -> GTP  (cytosol)
   Genes: mpn:MPN515 or mpn:MPN516 or mpj:MPNE_0027 or mfv:Mfer_0442 or mpm:MPNA1910

29. Xmp:Pyrophosphate Phosphoribosyltransferase, EC 2.4.2.22, 2.4.2.8
   XAN + PRPP -> XMP + PPi + H+  (cytosol)
   Genes: mpn:MPN672

30. Xanthosine 5'-Phosphate Phosphohydrolase, EC 3.1.3.5
   H2O + XMP -> Xanthosine + Phosphate  (cytosol)
   Genes: upr:UP3_c0081

31. 2',3'-Cyclic GMP 3'-nucleotidohydrolase, EC 3.1.4.16
   2',3'-Cyclic GMP + H2O <-> Gp + H+  (cytosol)
   Genes: upr:UP3_c0081

32. 3'-nucleotidase (GMP), EC 3.1.3.6
   H2O + Gp -> Guanosine + Phosphate  (cytosol)
   Genes: upr:UP3_c0081

33. 2',3'-Cyclic AMP 3'-nucleotidohydrolase, EC 3.1.4.16
   2',3'-Cyclic AMP + H2O <-> 3'-AMP + H+  (cytosol)
   Genes: upr:UP3_c0081

34. 3'-Adenosine monophosphate phosphohydrolase, EC 3.1.3.6
   H2O + 3'-AMP -> Phosphate + Adenosine  (cytosol)
   Genes: upr:UP3_c0081

35. Purine Nucleoside Phosphorylase, EC 2.4.2.1
   Phosphate + Adenosine <-> Adenine + Ribose 1-phosphate  (cytosol)
   Genes: mpn:MPN062

36. ADENPRIBOSYLTRAN-RXN, EC 2.4.2.7, 2.4.2.8
   PRPP + Adenine -> PPi + AMP + H+  (cytosol)
   Genes: syf:Synpcc7942_2454 or mpn:MPN395 or mpn:MPN672

37. Deoxyadenosine:orthophosphate ribosyltransferase, EC 2.4.2.1
   Adenine + deoxyribose-1-phosphate -> Phosphate + Deoxyadenosine  (cytosol)
   Genes: mpn:MPN062

38. ATP:deoxyadenosine 5'-phosphotransferase, EC 2.7.1.76
   ATP + Deoxyadenosine <-> ADP + H+ + dAMP  (cytosol)
   Genes: mpm:MPNA3860

39. 2'-Deoxyadenosine 5'-monophosphate phosphohydrolase, EC 3.1.3.5
   dAMP + H2O -> Deoxyadenosine + Phosphate  (cytosol)
   Genes: upr:UP3_c0081

40. Xanthosine:Orthophosphate Ribosyltransferase, EC 2.4.2.-, 2.4.2.1
   XAN + Ribose 1-phosphate -> Phosphate + Xanthosine  (cytosol)
   Genes: mpn:MPN062

41. Purine Nucleoside Phosphorylase, EC 2.4.2.1, 2.4.2.15
   Guanine + Ribose 1-phosphate -> Phosphate + Guanosine  (cytosol)
   Genes: mpn:MPN062

42. ADENOSINE-KINASE-RXN, EC 2.7.1.20, 2.7.1.74
   ATP + Adenosine -> ADP + AMP + H+  (cytosol)
   Genes: mpm:MPNA3860

43. 5'-Nucleotidase, EC 3.1.3.5
   H2O + AMP -> Adenosine + Phosphate  (cytosol)
   Genes: upr:UP3_c0081

44. 2'-Deoxyguanosine 5'-monophosphate phosphohydrolase, EC 3.1.3.5
   H2O + dGMP -> Deoxyguanosine + Phosphate  (cytosol)
   Genes: upr:UP3_c0081

45. Adenylokinase, EC 2.7.4.3
   ATP + AMP + H+ <-> 2 ADP  (cytosol)
   Genes: mpm:MPNA1850

46. Guanosine-3',5'-bis(diphosphate) 3'-pyrophosphohydrolase, EC 3.1.7.2
   Guanosine 3',5'-bis(diphosphate) + H2O -> PPi + GDP  (cytosol)
   Genes: mpb:C985_0400

47. Gtp Diphosphokinase, EC 2.7.6.5
   ATP + GTP <-> Guanosine 5'-triphosphate,3'-diphosphate + AMP + 2 H+  (cytosol)
   Genes: mpb:C985_0400

48. 3.6.4.9-RXN, EC 3.6.1.15, 3.6.1.3, 3.6.1.5
   H2O + ATP -> ADP + Phosphate + H+  (cytosol)
   Genes: mic:Mic7113_6274

49. Deoxyguanosine:orthophosphate ribosyltransferase, EC 2.4.2.1, 2.4.2.4
   deoxyribose-1-phosphate + Guanine -> Phosphate + Deoxyguanosine  (cytosol)
   Genes: mpn:MPN062

Subsystem: Purine metabolism